Bacteroides_thetaiotaomicron_VPI-5482_SEED_model (Waschina/gapseqEval): Fatty acid biosynthesis
Organism: Bacteroides thetaiotaomicron
21 reactions and 14 genes.
The model file names no subsystems; reactions are grouped by the subsystem or pathway that their identifiers have in BiGG, VMH, KEGG or MetaCyc, so a group may be only a fragment of its pathway.

- NADH + 2 H+ + (2E)-Dodecenoyl-[acp] -> NAD + Dodecanoyl-ACP in the cytosol_0. Dodecanoyl acyl carrier protein malonyl CoA C acyltransferasedecarboxylating oxoacyl and enoyl reducing (EC 1.3.1.9, 2.3.1.86), encoded by fig|226186.12.peg.4256.
- Dodecanoyl-ACP + Malonyl-acyl-carrierprotein- -> CO2 + 3-oxotetradecanoyl-acp + ACP in the cytosol_0. dodecanoyl acyl carrier protein malonyl acyl carrier protein C acyltransferase decarboxylating (EC 2.3.1.179, 2.3.1.180, 2.3.1.41), encoded by ((fig|226186.12.peg.3898 or fig|226186.12.peg.119) and fig|226186.12.peg.3426) or fig|226186.12.peg.1909.
- CoA + H+ + hexadecanoyl-acp <-> Palmitoyl-CoA + ACP in the cytosol_0. Acyl carrier protein acetyltransferase, encoded by fig|226186.12.peg.807.
- H+ + Malonyl-CoA + ACP <-> CoA + Malonyl-acyl-carrierprotein- in the cytosol_0. Malonyl CoA acyl carrier protein S malonyltransferase (EC 2.3.1.39, 2.3.1.85, 2.3.1.86), encoded by fig|226186.12.peg.807.
- Butyryl-ACP + Malonyl-acyl-carrierprotein- -> CO2 + 3-Oxohexanoyl-[acp] + ACP in the cytosol_0. butyryl acyl carrier protein malonyl acyl carrier protein C acyltransferase decarboxylating (EC 2.3.1.179, 2.3.1.180, 2.3.1.41), encoded by (fig|226186.12.peg.3426 and (fig|226186.12.peg.3898 or fig|226186.12.peg.119)) or fig|226186.12.peg.1909.
- Acetyl-CoA + ACP <-> CoA + Acetyl-ACP in the cytosol_0. acetyl-CoA:[acyl-carrier-protein] S-acetyltransferase (EC 2.3.1.179, 2.3.1.180, 2.3.1.38), encoded by (fig|226186.12.peg.119 or fig|226186.12.peg.3898) and fig|226186.12.peg.3426.
- Malonyl-acyl-carrierprotein- + Acetyl-ACP -> CO2 + Acetoacetyl-ACP + ACP in the cytosol_0. Acyl acyl carrier protein malonyl acyl carrier protein C acyltransferase decarboxylating (EC 2.3.1.179, 2.3.1.180, 2.3.1.41), encoded by ((fig|226186.12.peg.119 or fig|226186.12.peg.3898) and fig|226186.12.peg.3426) or fig|226186.12.peg.1909.
- H+ + Hexanoyl-ACP + Malonyl-acyl-carrierprotein- -> CO2 + 3-oxooctanoyl-acp + ACP in the cytosol_0. hexanoyl acyl carrier protein malonyl acyl carrier protein C acyltransferase decarboxylating (EC 2.3.1.179, 2.3.1.180, 2.3.1.41), encoded by ((fig|226186.12.peg.119 or fig|226186.12.peg.3898) and fig|226186.12.peg.3426) or fig|226186.12.peg.1909.
- Decanoyl-ACP + Malonyl-acyl-carrierprotein- -> CO2 + 3-oxododecanoyl-acp + ACP in the cytosol_0. Decanoyl acyl carrier protein malonyl acyl carrier protein C acyltransferase decarboxylating (EC 2.3.1.179, 2.3.1.180, 2.3.1.41), encoded by ((fig|226186.12.peg.3898 or fig|226186.12.peg.119) and fig|226186.12.peg.3426) or fig|226186.12.peg.1909.
- Myristoyl-ACP + Malonyl-acyl-carrierprotein- -> CO2 + 3-oxohexadecanoyl-acp + ACP in the cytosol_0. Tetradecanoyl acyl carrier protein malonyl acyl carrier protein C acyltransferase decarboxylating (EC 2.3.1.179, 2.3.1.180, 2.3.1.41), encoded by ((fig|226186.12.peg.119 or fig|226186.12.peg.3898) and fig|226186.12.peg.3426) or fig|226186.12.peg.1909.
- Octanoyl-ACP + Malonyl-acyl-carrierprotein- -> CO2 + 3-oxodecanoyl-acp + ACP in the cytosol_0. Octanoyl acyl carrier protein malonyl acyl carrier protein C acyltransferase decarboxylating (EC 2.3.1.179, 2.3.1.180, 2.3.1.41), encoded by ((fig|226186.12.peg.3898 or fig|226186.12.peg.119) and fig|226186.12.peg.3426) or fig|226186.12.peg.1909.
- NADH + 2 H+ + (2E)-Decenoyl-[acp] -> NAD + Decanoyl-ACP in the cytosol_0. Decanoyl acyl carrier protein malonyl CoA C acyltransferasedecarboxylating oxoacyl and enoyl reducing (EC 1.3.1.9, 2.3.1.86), encoded by fig|226186.12.peg.4256.
- NADH + 2 H+ + But-2-enoyl-[acyl-carrier protein] -> NAD + Butyryl-ACP in the cytosol_0. Butyryl acyl carrier protein malonyl CoA C acyltransferasedecarboxylating oxoacyl and enoyl reducing (EC 1.3.1.9, 2.3.1.86), encoded by fig|226186.12.peg.4256.
- NADH + H+ + (2E)-Octadecenoyl-[acp] <-> NAD + Stearoyl-[acyl-carrier protein] in the cytosol_0. rxn07579 (EC 1.3.1.-, 1.3.1.9), encoded by fig|226186.12.peg.4256.
- NADH + H+ + (2E)-Octenoyl-[acp] -> NAD + Octanoyl-ACP in the cytosol_0. Octanoyl acyl carrier protein malonyl CoA C acyltransferasedecarboxylating oxoacyl and enoyl reducing (EC 1.3.1.9, 2.3.1.86), encoded by fig|226186.12.peg.4256.
- ATP + CoA + Palmitate -> PPi + AMP + H+ + Palmitoyl-CoA in the cytosol_0. Palmitate:CoA ligase (AMP-forming) (EC 6.2.1.3), encoded by fig|226186.12.peg.698 or fig|226186.12.peg.1252 or fig|226186.12.peg.3611 or fig|226186.12.peg.2218 or fig|226186.12.peg.2829.
- ATP + Acetyl-CoA + H2CO3 <-> ADP + Phosphate + H+ + Malonyl-CoA in the cytosol_0. Acetyl-CoA:carbon-dioxide ligase (ADP-forming) (EC 6.4.1.2), encoded by fig|226186.12.peg.1219 or fig|226186.12.peg.1968 or fig|226186.12.peg.1480.
- NADH + H+ + (2E)-Hexadecenoyl-[acp] -> NAD + hexadecanoyl-acp in the cytosol_0. Hexadecanoyl acyl carrier protein malonyl CoA C acyltransferasedecarboxylating oxoacyl and enoyl reducing (EC 1.3.1.9, 2.3.1.86), encoded by fig|226186.12.peg.4256.
- NAD + Myristoyl-ACP <-> NADH + 2 H+ + (2E)-Tetradecenoyl-[acp] in the cytosol_0. Tetradecanoyl acyl carrier protein malonyl CoA C acyltransferasedecarboxylating oxoacyl and enoyl reducing (EC 1.3.1.9, 2.3.1.86), encoded by fig|226186.12.peg.4256.
- (2E)-Tetradecenoyl-[acp] + H2O -> HMA in the cytosol_0. (3R)-3-Hydroxypalmitoyl-[acyl-carrier-protein] hydro-lyase (EC 2.3.1.85, 2.3.1.86, 4.2.1.59), encoded by unknown gene.
- NADH + H+ + (2E)-Hexenoyl-[acp] -> NAD + Hexanoyl-ACP in the cytosol_0. Hexanoyl acyl carrier protein malonyl CoA C acyltransferasedecarboxylating oxoacyl and enoyl reducing (EC 1.3.1.9, 2.3.1.86), encoded by fig|226186.12.peg.4256.